MEintmetabat1719Balanced (celawson87/reverseEcology): Beta-Glucoside Metabolism|Fructooligosaccharides(FOS) and Raffinose Utilization|Sugar utilization in Thermotogales|Sucrose Metabolism
Organism: an organism or community that the file does not name
3 reactions and 1 gene.

1. 1,4-beta-D-Glucan glucohydrolase, EC 3.2.1.74, 3.2.1.21
   H2O + CELB → 2 D-Glucose  (cytoplasm)
   Genes: kb|g.236100.CDS.1424

2. beta-glucosidase (methyl-alpha-D-glucoside), EC 3.2.1.21
   H2O + alpha-Methyl-D-glucoside ⇌ D-Glucose + Methanol  (cytoplasm)
   Genes: kb|g.236100.CDS.1424

3. beta-glucosidase, EC 3.2.1.21
   H2O + beta-Methylglucoside ⇌ D-Glucose + Methanol  (cytoplasm)
   Genes: kb|g.236100.CDS.1424